A KEGG organism pathway
Organism: Francisella tularensis subsp. holarctica PHIT-FT049 (Prokaryotes > Bacteria > other Gammaproteobacteria > Francisella)
Derived from the reference map by orthology, which does not show that the pathway is active here.

[Genes]
X557_02840: uracil-DNA glycosylase [K03648; EC 3.2.2.27]
X557_04915: 3-methyladenine DNA glycosylase [K03652; EC 3.2.2.21]
X557_07950: 5-hydroxymethyluracil DNA glycosylase [K10563; EC 3.2.2.23, 4.2.99.18]
X557_06485: catabolite repression control protein [K01142; EC 3.1.11.2]
X557_08570: DNA polymerase I [K02335; EC 2.7.7.7]
ligA (X557_03615): NAD-dependent DNA ligase LigA [K01972; EC 6.5.1.2]

Name of this pathway: Base excision repair - Francisella tularensis subsp. holarctica PHIT-FT049
KEGG pathway fto03410
Class: Genetic Information Processing > Replication and repair
